One subsystem of 726.440 (emmamglass/PATHGENN), a genome-scale metabolic model of Haemophilus haemolyticus: 3 reactions and 3 genes.
The model file names no subsystems; reactions are grouped by the subsystem or pathway that their identifiers have in BiGG, VMH, KEGG or MetaCyc, so a group may be only a fragment of its pathway.
The model names genes by KEGG entries, such as noa:BKM31_32915. These are probably homologs, not this organism's own genes.

reaction | equation | compartment | EC | gene rule | PMID
(R)-Prunasin beta-D-glucohydrolase | H2O + (R)-Prunasin ⇌ Mandelonitrile + ALPHA-D-GLUCOSE | cytosol | 3.2.1.118 | noa:BKM31_32915 or now:GBF35_11770 | -
amygdalin beta-glucosidase | (R)-Prunasin + ALPHA-D-GLUCOSE ⇌ (R)-Amygdalin + H2O | cytosol | 3.2.1.117 | noa:BKM31_32915 or now:GBF35_11770 | -
(5-Glutamyl)-peptide:amino-acid 5-glutamyltransferase | L-3-Cyanoalanine + L-Glutamate ⇌ gamma-Glutamyl-beta-cyanoalanine + H2O | cytosol | 2.3.2.2 | hpaz:K756_11830 | -

Subsystem: Cyanoamino acid metabolism